A KEGG organism pathway
Organism: Escherichia coli JJ1886 (Prokaryotes > Bacteria > Enterobacteria > Escherichia)
Projected from a reference pathway through KEGG orthologs, so not all of it need apply to this organism.

Reaction sequence 1 (genes listed for only part of it):
1) Palmitoyl-CoA => trans-Hexadec-2-enoyl-CoA. Palmitoyl-CoA + FAD <=> trans-Hexadec-2-enoyl-CoA + FADH2 (R01279, EC 1.3.99.-). Catalysed by acyl-CoA dehydrogenase: fadE (P423_01165).
2) trans-Hexadec-2-enoyl-CoA <=> (S)-3-Hydroxyhexadecanoyl-CoA. (S)-3-Hydroxyhexadecanoyl-CoA <=> trans-Hexadec-2-enoyl-CoA + H2O (R04738, EC 4.2.1.17). Catalysed by 3-hydroxyacyl-CoA dehydrogenase / enoyl-CoA hydratase / 3-hydroxybutyryl-CoA epimerase: fadJ (P423_13035); 3-hydroxyacyl-CoA dehydrogenase / enoyl-CoA hydratase / 3-hydroxybutyryl-CoA epimerase / enoyl-CoA isomerase: fadB (P423_21370).
3) (S)-3-Hydroxyhexadecanoyl-CoA <=> 3-Oxopalmitoyl-CoA. (S)-3-Hydroxyhexadecanoyl-CoA + NAD+ <=> 3-Oxopalmitoyl-CoA + NADH + H+ (R04737, EC 1.1.1.35). Catalysed by 3-hydroxyacyl-CoA dehydrogenase / enoyl-CoA hydratase / 3-hydroxybutyryl-CoA epimerase: fadJ; 3-hydroxyacyl-CoA dehydrogenase / enoyl-CoA hydratase / 3-hydroxybutyryl-CoA epimerase / enoyl-CoA isomerase: fadB.
4) 3-Oxopalmitoyl-CoA <=> Tetradecanoyl-CoA + Acetyl-CoA. Tetradecanoyl-CoA + Acetyl-CoA <=> CoA + 3-Oxopalmitoyl-CoA (R03991, EC 2.3.1.16). Catalysed by acetyl-CoA acyltransferase: fadI (P423_13040), fadA (P423_21365).
5) Tetradecanoyl-CoA => trans-Tetradec-2-enoyl-CoA. Tetradecanoyl-CoA + FAD <=> trans-Tetradec-2-enoyl-CoA + FADH2 (R03990, EC 1.3.99.-). Catalysed by acyl-CoA dehydrogenase: fadE.
6) trans-Tetradec-2-enoyl-CoA <=> (S)-3-Hydroxytetradecanoyl-CoA. (S)-3-Hydroxytetradecanoyl-CoA <=> trans-Tetradec-2-enoyl-CoA + H2O (R04740, EC 4.2.1.17). Catalysed by 3-hydroxyacyl-CoA dehydrogenase / enoyl-CoA hydratase / 3-hydroxybutyryl-CoA epimerase: fadJ; 3-hydroxyacyl-CoA dehydrogenase / enoyl-CoA hydratase / 3-hydroxybutyryl-CoA epimerase / enoyl-CoA isomerase: fadB.
7) (S)-3-Hydroxytetradecanoyl-CoA <=> 3-Oxotetradecanoyl-CoA. (S)-3-Hydroxytetradecanoyl-CoA + NAD+ <=> 3-Oxotetradecanoyl-CoA + NADH (R04739, EC 1.1.1.35). Catalysed by 3-hydroxyacyl-CoA dehydrogenase / enoyl-CoA hydratase / 3-hydroxybutyryl-CoA epimerase: fadJ; 3-hydroxyacyl-CoA dehydrogenase / enoyl-CoA hydratase / 3-hydroxybutyryl-CoA epimerase / enoyl-CoA isomerase: fadB.
8) 3-Oxotetradecanoyl-CoA <=> Lauroyl-CoA + Acetyl-CoA. Lauroyl-CoA + Acetyl-CoA <=> CoA + 3-Oxotetradecanoyl-CoA (R03858, EC 2.3.1.16). Catalysed by acetyl-CoA acyltransferase: fadI, fadA.
9) Lauroyl-CoA => 2-trans-Dodecenoyl-CoA. Lauroyl-CoA + FAD <=> 2-trans-Dodecenoyl-CoA + FADH2 (R03857, EC 1.3.99.-). Catalysed by acyl-CoA dehydrogenase: fadE.
10) 2-trans-Dodecenoyl-CoA <=> (S)-3-Hydroxydodecanoyl-CoA. (S)-3-Hydroxydodecanoyl-CoA <=> 2-trans-Dodecenoyl-CoA + H2O (R04170, EC 4.2.1.17). Catalysed by 3-hydroxyacyl-CoA dehydrogenase / enoyl-CoA hydratase / 3-hydroxybutyryl-CoA epimerase: fadJ; 3-hydroxyacyl-CoA dehydrogenase / enoyl-CoA hydratase / 3-hydroxybutyryl-CoA epimerase / enoyl-CoA isomerase: fadB.
11) (S)-3-Hydroxydodecanoyl-CoA <=> 3-Oxododecanoyl-CoA. (S)-3-Hydroxydodecanoyl-CoA + NAD+ <=> 3-Oxododecanoyl-CoA + NADH + H+ (R04741, EC 1.1.1.35). Catalysed by 3-hydroxyacyl-CoA dehydrogenase / enoyl-CoA hydratase / 3-hydroxybutyryl-CoA epimerase: fadJ; 3-hydroxyacyl-CoA dehydrogenase / enoyl-CoA hydratase / 3-hydroxybutyryl-CoA epimerase / enoyl-CoA isomerase: fadB.
12) 3-Oxododecanoyl-CoA <=> Decanoyl-CoA + Acetyl-CoA. Decanoyl-CoA + Acetyl-CoA <=> CoA + 3-Oxododecanoyl-CoA (R04742, EC 2.3.1.16). Catalysed by acetyl-CoA acyltransferase: fadI, fadA.
13) Decanoyl-CoA => trans-Dec-2-enoyl-CoA. Decanoyl-CoA + FAD <=> trans-Dec-2-enoyl-CoA + FADH2 (R04754, EC 1.3.99.-). Catalysed by acyl-CoA dehydrogenase: fadE.
14) trans-Dec-2-enoyl-CoA <=> (S)-Hydroxydecanoyl-CoA. (S)-Hydroxydecanoyl-CoA <=> trans-Dec-2-enoyl-CoA + H2O (R04744, EC 4.2.1.17). Catalysed by 3-hydroxyacyl-CoA dehydrogenase / enoyl-CoA hydratase / 3-hydroxybutyryl-CoA epimerase: fadJ; 3-hydroxyacyl-CoA dehydrogenase / enoyl-CoA hydratase / 3-hydroxybutyryl-CoA epimerase / enoyl-CoA isomerase: fadB.
15) (S)-Hydroxydecanoyl-CoA <=> 3-Oxodecanoyl-CoA. Reaction R04743. No gene is listed for this step.
16) 3-Oxodecanoyl-CoA <=> Octanoyl-CoA + Acetyl-CoA. Octanoyl-CoA + Acetyl-CoA <=> CoA + 3-Oxodecanoyl-CoA (R03778, EC 2.3.1.16). Catalysed by acetyl-CoA acyltransferase: fadI, fadA.
17) Octanoyl-CoA => trans-Oct-2-enoyl-CoA. Octanoyl-CoA + FAD <=> trans-Oct-2-enoyl-CoA + FADH2 (R03777, EC 1.3.99.-). Catalysed by acyl-CoA dehydrogenase: fadE.
18) trans-Oct-2-enoyl-CoA <=> (S)-3-Hydroxyoctanoyl-CoA. (S)-3-Hydroxyoctanoyl-CoA <=> trans-Oct-2-enoyl-CoA + H2O (R04746, EC 4.2.1.17). Catalysed by 3-hydroxyacyl-CoA dehydrogenase / enoyl-CoA hydratase / 3-hydroxybutyryl-CoA epimerase: fadJ; 3-hydroxyacyl-CoA dehydrogenase / enoyl-CoA hydratase / 3-hydroxybutyryl-CoA epimerase / enoyl-CoA isomerase: fadB.
19) (S)-3-Hydroxyoctanoyl-CoA <=> 3-Oxooctanoyl-CoA. (S)-3-Hydroxyoctanoyl-CoA + NAD+ <=> 3-Oxooctanoyl-CoA + NADH + H+ (R04745, EC 1.1.1.35). Catalysed by 3-hydroxyacyl-CoA dehydrogenase / enoyl-CoA hydratase / 3-hydroxybutyryl-CoA epimerase: fadJ; 3-hydroxyacyl-CoA dehydrogenase / enoyl-CoA hydratase / 3-hydroxybutyryl-CoA epimerase / enoyl-CoA isomerase: fadB.
20) 3-Oxooctanoyl-CoA <=> Hexanoyl-CoA + Acetyl-CoA. Hexanoyl-CoA + Acetyl-CoA <=> CoA + 3-Oxooctanoyl-CoA (R04747, EC 2.3.1.16). Catalysed by acetyl-CoA acyltransferase: fadI, fadA.
21) Hexanoyl-CoA => trans-Hex-2-enoyl-CoA. Hexanoyl-CoA + FAD <=> trans-Hex-2-enoyl-CoA + FADH2 (R04751, EC 1.3.99.-). Catalysed by acyl-CoA dehydrogenase: fadE.
22) trans-Hex-2-enoyl-CoA <=> (S)-Hydroxyhexanoyl-CoA. (S)-Hydroxyhexanoyl-CoA <=> trans-Hex-2-enoyl-CoA + H2O (R04749, EC 4.2.1.17). Catalysed by 3-hydroxyacyl-CoA dehydrogenase / enoyl-CoA hydratase / 3-hydroxybutyryl-CoA epimerase: fadJ; 3-hydroxyacyl-CoA dehydrogenase / enoyl-CoA hydratase / 3-hydroxybutyryl-CoA epimerase / enoyl-CoA isomerase: fadB.
23) (S)-Hydroxyhexanoyl-CoA <=> 3-Oxohexanoyl-CoA. (S)-Hydroxyhexanoyl-CoA + NAD+ <=> 3-Oxohexanoyl-CoA + NADH + H+ (R04748, EC 1.1.1.35). Catalysed by 3-hydroxyacyl-CoA dehydrogenase / enoyl-CoA hydratase / 3-hydroxybutyryl-CoA epimerase: fadJ; 3-hydroxyacyl-CoA dehydrogenase / enoyl-CoA hydratase / 3-hydroxybutyryl-CoA epimerase / enoyl-CoA isomerase: fadB.
24) 3-Oxohexanoyl-CoA <=> Butanoyl-CoA + Acetyl-CoA. Acetyl-CoA + Butanoyl-CoA <=> CoA + 3-Oxohexanoyl-CoA (R01177, EC 2.3.1.16, 2.3.1.9). Catalysed by acetyl-CoA C-acetyltransferase: P423_12470, P423_15720; acetyl-CoA acyltransferase: fadI, fadA.
25) Butanoyl-CoA => Crotonoyl-CoA. Butanoyl-CoA + FAD <=> FADH2 + Crotonoyl-CoA (R01175, EC 1.3.99.-). Catalysed by acyl-CoA dehydrogenase: fadE.
26) Crotonoyl-CoA <=> (S)-3-Hydroxybutanoyl-CoA. (S)-3-Hydroxybutanoyl-CoA <=> Crotonoyl-CoA + H2O (R03026, EC 4.2.1.17). Catalysed by 3-hydroxyacyl-CoA dehydrogenase / enoyl-CoA hydratase / 3-hydroxybutyryl-CoA epimerase: fadJ; 3-hydroxyacyl-CoA dehydrogenase / enoyl-CoA hydratase / 3-hydroxybutyryl-CoA epimerase / enoyl-CoA isomerase: fadB.
27) (S)-3-Hydroxybutanoyl-CoA <=> Acetoacetyl-CoA. (S)-3-Hydroxybutanoyl-CoA + NAD+ <=> Acetoacetyl-CoA + NADH + H+ (R01975, EC 1.1.1.35). Catalysed by 3-hydroxyacyl-CoA dehydrogenase / enoyl-CoA hydratase / 3-hydroxybutyryl-CoA epimerase: fadJ; 3-hydroxyacyl-CoA dehydrogenase / enoyl-CoA hydratase / 3-hydroxybutyryl-CoA epimerase / enoyl-CoA isomerase: fadB.
28) Acetoacetyl-CoA <=> Acetyl-CoA. 2 Acetyl-CoA <=> CoA + Acetoacetyl-CoA (R00238, EC 2.3.1.16, 2.3.1.9). Catalysed by acetyl-CoA C-acetyltransferase: P423_12470, P423_15720; acetyl-CoA acyltransferase: fadI, fadA.

Further reactions:
Hexadecanoic acid <=> Palmitoyl-CoA. ATP + Hexadecanoic acid + CoA <=> AMP + Palmitoyl-CoA + Diphosphate (R01280, EC 6.2.1.3). Catalysed by long-chain-fatty-acid---CoA ligase: P423_09575.
(S)-3-Hydroxybutanoyl-CoA <=> (R)-3-Hydroxybutanoyl-CoA (R03276, EC 5.1.2.3). Catalysed by 3-hydroxyacyl-CoA dehydrogenase / enoyl-CoA hydratase / 3-hydroxybutyryl-CoA epimerase: fadJ; 3-hydroxyacyl-CoA dehydrogenase / enoyl-CoA hydratase / 3-hydroxybutyryl-CoA epimerase / enoyl-CoA isomerase: fadB.
Acyl-carrier protein + Long-chain fatty acid <=> Long-chain acyl-[acyl-carrier protein]. ATP + Long-chain fatty acid + Acyl-carrier protein <=> AMP + Diphosphate + Long-chain acyl-[acyl-carrier protein] (R01406, EC 6.2.1.20). Catalysed by acyl-[acyl-carrier-protein]-phospholipid O-acyltransferase / long-chain-fatty-acid--[acyl-carrier-protein] ligase: P423_15680.
cis,cis-3,6-Dodecadienoyl-CoA <=> trans,cis-Lauro-2,6-dienoyl-CoA (R04756, EC 5.3.3.8). Catalysed by 3-hydroxyacyl-CoA dehydrogenase / enoyl-CoA hydratase / 3-hydroxybutyryl-CoA epimerase / enoyl-CoA isomerase: fadB.
Primary alcohol <=> Aldehyde. Primary alcohol + NAD+ <=> Aldehyde + NADH + H+ (R00623, EC 1.1.1.1). Catalysed by S-(hydroxymethyl)glutathione dehydrogenase / alcohol dehydrogenase: P423_01870; acetaldehyde dehydrogenase / alcohol dehydrogenase: P423_07010; alcohol dehydrogenase, propanol-preferring: adhP (P423_08215); alcohol dehydrogenase: P423_19965.

This pathway is Fatty acid degradation - Escherichia coli JJ1886.
KEGG pathway ecoj00071
Class: Metabolism > Lipid metabolism

Modules complete in this genome:
beta-Oxidation, acyl-CoA synthesis (M00086)
beta-Oxidation (M00087)
